L-methionine degradation III in Bifidobacterium animalis
Subsystem of YL2 (AGStecher/OMM12-Resource), a genome-scale metabolic model of Bifidobacterium animalis. It holds 18 reactions and 4 genes.

reaction | equation | compartment | EC | gene rule | PMID
rxn00011_c0: pyruvate:thiamin diphosphate acetaldehydetransferase (decarboxylating) | Pyruvate + H+ + TPP => CO2 + 2-Hydroxyethyl-ThPP | cytosol | 2.2.1.6, 4.1.3.18 | QQQ89793_1 | -
rxn00543_c0: Ethanol:NAD+ oxidoreductase | NAD + Ethanol <=> H+ + NADH + Acetaldehyde | cytosol | 1.1.1.1 | QQQ90558_1 | -
rxn00763_c0: Glycerol:NAD+ oxidoreductase | NAD + Glycerol <=> H+ + NADH + D-Glyceraldehyde | cytosol | 1.1.1.1 | QQQ89607_1 or QQQ90282_1 or QQQ90558_1 | -
rxn01530_c0: Retinol:NAD+ oxidoreductase | NAD + Retinol <=> H+ + NADH + Retinal | cytosol | 1.1.1.1 | QQQ90558_1 | -
rxn01710_c0: Propane-1,3-diol:NAD+ 1-oxidoreductase | H+ + NADH + Propanal <=> NAD + Optal | cytosol | 1.1.1.1 | QQQ90558_1 | -
rxn01902_c0: Phenylethylalcohol:NAD+ oxidoreductase | NAD + 2-phenylethanol <=> H+ + NADH + alpha-Tolualdehyde | cytosol | 1.1.1.1 | QQQ90558_1 | -
rxn02996_c0: 4-Hydroxyphenylethanol:NAD+ oxidoreductase | NAD + Tyrosol <=> H+ + NADH + 4-Hydroxyphenylacetaldehyde | cytosol | 1.1.1.1 | QQQ90558_1 | -
rxn03282_c0: rxn03282 | NAD + 5beta-Cholestane-3alpha,7alpha,26-triol <=> H+ + NADH + 3alpha,7alpha-Dihydroxy-5beta-cholestan-26-al | cytosol | 1.1.1.1 | QQQ90558_1 | -
rxn03333_c0: 3,4-Dihydroxyphenylethyleneglycol:NAD+ oxidoreductase | NAD + 3,4-Dihydroxyphenylethyleneglycol <=> H+ + NADH + 3,4-Dihydroxymandelaldehyde | cytosol | 1.1.1.1 | QQQ90558_1 | -
rxn03955_c0: 3-Methylbutanol:NAD(P) oxidoreductase | NAD + Isoamyl alcohol <=> H+ + NADH + 3-Methylbutanal | cytosol | 1.1.1.1 | QQQ90558_1 | -
rxn04726_c0: 1-hydroxymethylnaphthalene:NAD+ oxidoreductase | NAD + 1-Naphthalenemethanol <=> H+ + NADH + 1-Naphthaldehyde | cytosol | 1.1.1.1 | QQQ90558_1 | -
rxn04736_c0: (2-naphthyl)methanol:NAD+ oxidoreductase | NAD + (2-Naphthyl)methanol <=> H+ + NADH + 2-Naphthaldehyde | cytosol | 1.1.1.1 | QQQ90558_1 | -
rxn04908_c0: Trichloroethanol:NAD+ oxidoreductase | H+ + NADH + Chloral hydrate => H2O + NAD + Trichloroethanol | cytosol | 1.1.1.1 | QQQ90558_1 | -
rxn11809_c0: alcophosphamide:NAD+ oxidoreductase | H+ + NADH + Aldophosphamide <=> NAD + Alcophosphamide | cytosol | 1.1.1.1 | QQQ90558_1 | -
rxn11834_c0: 2-phenyl-1,3-propanediol monocarbamate:NAD+ oxidoreductase | NAD + 2-Phenyl-1,3-propanediol monocarbamate <=> H+ + NADH + 3-Carbamoyl-2-phenylpropionaldehyde | cytosol | 1.1.1.1 | QQQ90558_1 | -
rxn11838_c0: 4-hydroxy-5-phenyltetrahydro-1,3-oxazin-2-one:NAD+ oxidoreductase | NAD + 4-Hydroxy-5-phenyltetrahydro-1,3-oxazin-2-one <=> H+ + NADH + 5-Phenyl-1,3-oxazinane-2,4-dione | cytosol | 1.1.1.1 | QQQ90558_1 | -
rxn14054_c0: trans-3-Chloro-2-propene-1-ol:NAD+ oxidoreductase | NAD + trans-3-Chloro-2-propene-1-ol <=> H+ + NADH + 3-Chloroallyl aldehyde | cytosol | 1.1.1.1 | QQQ90558_1 | -
rxn14089_c0: cis-3-Chloro-2-propene-1-ol:NAD+ oxidoreductase | NAD + cis-3-Chloro-2-propene-1-ol <=> H+ + NADH + cis-3-Chloroallyl aldehyde | cytosol | 1.1.1.1 | QQQ90558_1 | -